Cysteine and methionine metabolism in Fusobacterium nucleatum subsp. nucleatum ATCC 25586
Subsystem of KBase model GCF_000007325.1, a genome-scale metabolic model of Fusobacterium nucleatum subsp. nucleatum ATCC 25586. It holds 13 reactions and 11 genes.
The model file names no subsystems; reactions are grouped by the subsystem or pathway that their identifiers have in BiGG, VMH, KEGG or MetaCyc, so a group may be only a fragment of its pathway.

1. Methylthioadenosine methylthioribohydrolase (rxn01021_c0), EC 3.2.2.16, 3.2.2.9
   H2O + 5-Methylthioadenosine <-> Adenine + 5-Methylthio-D-ribose  (cytosol)
   Genes: FN1015

2. S-Adenosyl-L-homocysteine homocysteinylribohydrolase (rxn00143_c0), EC 3.2.2.9
   H2O + S-Adenosyl-homocysteine <-> Adenine + S-Ribosylhomocysteine  (cytosol)
   Genes: FN1015

3. ATP:S5-methyl-5-thio-D-ribose 1-phosphotransferase (rxn02894_c0), EC 2.7.1.100
   ATP + 5-Methylthio-D-ribose <-> ADP + H+ + methylthioribose-1-phosphate  (cytosol)
   Genes: FN1412

4. 5-Methylthio-5-deoxy-D-ribose-1-phosphate ketol-isomerase (rxn03057_c0), EC 5.3.1.23
   methylthioribose-1-phosphate <-> methylthioribulose-1-phosphate  (cytosol)
   Genes: FN1413

5. S-Methyl-5-thio-D-ribulose-1-phosphate hydro-lyase (rxn05104_c0), EC 4.2.1.109
   methylthioribulose-1-phosphate -> H2O + 2,3-diketo5-methylthio-1-phosphopentane  (cytosol)

6. O-Succinyl-L-homoserine succinate-lyase (deaminating; 2-oxobutanoate-forming) (rxn00740_c0), EC 2.5.1.48, 4.3.1.-
   H2O + O-Succinyl-L-homoserine -> NH3 + Succinate + H+ + 2-Oxobutyrate  (cytosol)
   Genes: FN1745

7. 5-Methyltetrahydrofolate:L-homocysteine S-methyltransferase (rxn00693_c0), EC 2.1.1.13
   Homocysteine + 5-Methyltetrahydrofolate <-> L-Methionine + Tetrahydrofolate  (cytosol)
   Genes: FN0163

8. ATP:L-methionine S-adenosyltransferase (rxn00126_c0), EC 2.5.1.6
   H2O + ATP + L-Methionine -> Phosphate + PPi + S-Adenosyl-L-methionine + H+  (cytosol)
   Genes: FN0355

9. L-methionine:oxidized-thioredoxin S-oxidoreductase (rxn06077_c0), EC 1.8.4.13, 1.8.4.14
   H2O + L-Methionine + trdox <-> L-Methionine S-oxide + trdrd  (cytosol)
   Genes: FN0188 and FN0803

10. 2-keto-4-methylthiobutyrate transamination (rxn05108_c0), EC 2.6.1.5, 2.6.1.57
   L-Glutamate + 4-methylthio 2-oxobutyrate -> 2-Oxoglutarate + L-Methionine  (cytosol)

11. O3-acetyl-L-serine:hydrogen-sulfide 2-amino-2-carboxyethyltransferase (rxn00649_c0), EC 2.5.1.47, 2.5.1.65
   H2S + O-Acetyl-L-serine -> Acetate + L-Cysteine  (cytosol)
   Genes: FN1220 or FN1055

12. O-Acetyl-L-homoserine succinate-lyase (adding cysteine) (rxn02302_c0), EC 2.5.1.48
   L-Cysteine + O-Acetyl-L-homoserine <-> Acetate + H+ + Cystathionine  (cytosol)
   Genes: FN1745

13. L-Cysteine hydrogen-sulfide-lyase (deaminating; pyruvate-forming) (rxn00566_c0), EC 4.1.99.1, 4.4.1.1, 4.4.1.28
   H2O + L-Cysteine <-> NH3 + Pyruvate + H+ + H2S  (cytosol)
   Genes: FN1746